A KEGG organism pathway
Organism: Antarcticibacterium arcticum (Prokaryotes > Bacteria > Bacteroidota > Antarcticibacterium) (part 6 of 6)
Genes are placed on KEGG's reference pathway by orthology. The organism may not use every step.

[Further reactions]
* Biotin <=> Biotinyl-5'-AMP. ATP + Biotin <=> Diphosphate + Biotinyl-5'-AMP (R01074, EC 6.3.4.15). Catalysed by BirA family transcriptional regulator, biotin operon repressor / biotin---[acetyl-CoA-carboxylase] ligase: FK178_00470.
* Biotinyl-5'-AMP <=> Holo-[carboxylase]. Biotinyl-5'-AMP + Apo-[carboxylase] <=> AMP + Holo-[carboxylase] (R05145, EC 6.3.4.15). Catalysed by BirA family transcriptional regulator, biotin operon repressor / biotin---[acetyl-CoA-carboxylase] ligase: FK178_00470.
* HCO3- <=> CO2. HCO3- + H+ <=> CO2 + H2O (R10092, EC 4.2.1.1). Catalysed by carbonic anhydrase: FK178_12770.
* alpha-Maltose 1-phosphate <=> Amylose. alpha-Maltose 1-phosphate + Amylose(n) <=> Orthophosphate + Amylose(n+2) (R09994, EC 2.4.99.16). Catalysed by starch synthase (maltosyl-transferring): FK178_04905.
* Starch <=> Dextrin. Starch <=> Dextrin + Maltose (R02112, EC 3.2.1.1). Catalysed by alpha-amylase: FK178_01260, FK178_01310, FK178_01315; maltose alpha-D-glucosyltransferase / alpha-amylase: FK178_04540, treS (FK178_04910); alpha-amylase: FK178_05645.
* Maltodextrin <=> Maltose. Maltodextrin + H2O <=> Maltose (R11262, EC 3.2.1.1). Catalysed by alpha-amylase: FK178_01260, FK178_01310, FK178_01315; maltose alpha-D-glucosyltransferase / alpha-amylase: FK178_04540, treS; alpha-amylase: FK178_05645.
* Maltose <=> D-Glucose. Maltose + H2O <=> 2 D-Glucose (R00028, EC 3.2.1.20). Catalysed by alpha-glucosidase: FK178_04535.
* Maltose <=> D-Glucose. Maltose + Orthophosphate <=> D-Glucose + beta-D-Glucose 1-phosphate (R01555, EC 2.4.1.8). Catalysed by maltose phosphorylase: FK178_01295.
* Maltose <=> alpha,alpha-Trehalose (R01557, EC 5.4.99.16). Catalysed by maltose alpha-D-glucosyltransferase / alpha-amylase: FK178_04540, treS.
* Maltose <=> D-Glucose. Amylose + n D-Glucose <=> n Maltose (R05196, EC 2.4.1.25). Catalysed by 4-alpha-glucanotransferase: malQ.
* Tetrahydrobiopterin <=> 4a-Hydroxytetrahydrobiopterin. L-Phenylalanine + Tetrahydrobiopterin + Oxygen <=> L-Tyrosine + 4a-Hydroxytetrahydrobiopterin (R07211, EC 1.14.16.1). Catalysed by phenylalanine-4-hydroxylase: FK178_07455.
* 4a-Hydroxytetrahydrobiopterin <=> Dihydrobiopterin. 4a-Hydroxytetrahydrobiopterin <=> Dihydrobiopterin + H2O (R04734, EC 4.2.1.96). Catalysed by 4a-hydroxytetrahydrobiopterin dehydratase: FK178_04760.
* Tetrahydrobiopterin <=> 7,8-Dihydrobiopterin. Tetrahydrobiopterin + NADP+ <=> 7,8-Dihydrobiopterin + NADPH + H+ (R11765, EC 1.5.1.3). Catalysed by dihydrofolate reductase: FK178_09575.
* O-Acetyl-L-serine <=> S-Sulfo-L-cysteine. O-Acetyl-L-serine + Thiosulfate <=> S-Sulfo-L-cysteine + Acetate (R03132, EC 2.5.1.144). Catalysed by S-sulfo-L-cysteine synthase (O-acetyl-L-serine-dependent): cysM (FK178_04590).
* Naringenin <=> Naringenin 7-O-beta-D-glucoside. Naringenin 7-O-beta-D-glucoside + H2O <=> Naringenin + beta-D-Glucose (R13081, EC 3.2.1.21). Catalysed by beta-glucosidase: FK178_13190, bglX.
* (S)-4-Hydroxymandelonitrile <=> Dhurrin. Dhurrin + H2O <=> (S)-4-Hydroxymandelonitrile + beta-D-Glucose (R10035, EC 3.2.1.21). Catalysed by beta-glucosidase: FK178_13190, bglX.
* N-Acylsphingosine <=> Glucosylceramide. Glucosylceramide + H2O <=> D-Glucose + N-Acylsphingosine (R01498, EC 3.2.1.45). Catalysed by glucosylceramidase: FK178_13180.
* 5-Oxoproline <=> L-Glutamate. ATP + 5-Oxoproline + 2 H2O <=> ADP + Orthophosphate + L-Glutamate (R00251, EC 3.5.2.9). Catalysed by 5-oxoprolinase (ATP-hydrolysing) subunit A: pxpA (FK178_01350).
* Propanoate <=> Propanoyl-CoA. ATP + Propanoate + CoA <=> AMP + Diphosphate + Propanoyl-CoA (R00925, EC 6.2.1.1). Catalysed by acetyl-CoA synthetase: acs.
* Propanoate <=> Propanoyl phosphate. ATP + Propanoate <=> ADP + Propanoyl phosphate (R01353, EC 2.7.2.1). Catalysed by acetate kinase: FK178_04860.
* D-Tagatose 6-phosphate <=> D-Tagatose 1,6-bisphosphate. D-Tagatose 6-phosphate + ATP <=> D-Tagatose 1,6-bisphosphate + ADP (R03236, EC 2.7.1.11). Catalysed by 6-phosphofructokinase 1: pfkA.
* D-Tagatose 6-phosphate <=> D-Tagatose 1,6-bisphosphate. CTP + D-Tagatose 6-phosphate <=> CDP + D-Tagatose 1,6-bisphosphate (R03237, EC 2.7.1.11). Catalysed by 6-phosphofructokinase 1: pfkA.
* D-Tagatose 6-phosphate <=> D-Tagatose 1,6-bisphosphate. UTP + D-Tagatose 6-phosphate <=> UDP + D-Tagatose 1,6-bisphosphate (R03238, EC 2.7.1.11). Catalysed by 6-phosphofructokinase 1: pfkA.
* D-Tagatose 6-phosphate <=> D-Tagatose 1,6-bisphosphate. ITP + D-Tagatose 6-phosphate <=> IDP + D-Tagatose 1,6-bisphosphate (R03239, EC 2.7.1.11). Catalysed by 6-phosphofructokinase 1: pfkA.
* 4-Aminobutyraldehyde <=> 4-Aminobutanoate. 4-Aminobutyraldehyde + NADP+ + H2O <=> 4-Aminobutanoate + NADPH + H+ (R01986, EC 1.2.1.3). Catalysed by aldehyde dehydrogenase (NAD+): FK178_02560.
* 4-Aminobutyraldehyde <=> 4-Aminobutanoate. 4-Aminobutyraldehyde + NAD+ + H2O <=> 4-Aminobutanoate + NADH + H+ (R02549, EC 1.2.1.3). Catalysed by aldehyde dehydrogenase (NAD+): FK178_02560.
* Putrescine <=> N-Acetylputrescine. Acetyl-CoA + Putrescine <=> CoA + N-Acetylputrescine (R01154, EC 2.3.1.57). Catalysed by diamine N-acetyltransferase: FK178_00910.
* N1-(3-Aminopropyl)agmatine <=> Spermidine. N1-(3-Aminopropyl)agmatine + H2O <=> Spermidine + Urea (R10347, EC 3.5.3.24). Catalysed by N1-aminopropylagmatine ureohydrolase: speB.
* L-Glutamate 5-semialdehyde <=> L-Glutamate. L-Glutamate 5-semialdehyde + NAD+ + H2O <=> L-Glutamate + NADH + H+ (R00245, EC 1.2.1.88). Catalysed by 1-pyrroline-5-carboxylate dehydrogenase: pruA.
* 3'-Phosphoadenylyl sulfate <=> Adenylyl sulfate. 3'-Phosphoadenylyl sulfate + H2O <=> Adenylyl sulfate + Orthophosphate (R00508, EC 3.1.3.7). Catalysed by bifunctional oligoribonuclease and PAP phosphatase NrnA: FK178_06615.
* Lactose <=> alpha-D-Glucose + D-Galactose. Lactose + H2O <=> alpha-D-Glucose + D-Galactose (R01678, EC 3.2.1.23). Catalysed by beta-galactosidase: FK178_01250.
* sn-Glycerol 3-phosphate <=> Glycerone phosphate. sn-Glycerol 3-phosphate + NAD+ <=> Glycerone phosphate + NADH + H+ (R00842, EC 1.1.1.94). Catalysed by glycerol-3-phosphate dehydrogenase (NAD(P)+): FK178_12795.
* sn-Glycerol 3-phosphate <=> Glycerone phosphate. sn-Glycerol 3-phosphate + NADP+ <=> Glycerone phosphate + NADPH + H+ (R00844, EC 1.1.1.94). Catalysed by glycerol-3-phosphate dehydrogenase (NAD(P)+): FK178_12795.
* 1,2-Diacyl-sn-glycerol <=> Phosphatidate. ATP + 1,2-Diacyl-sn-glycerol <=> ADP + Phosphatidate (R02240, EC 2.7.1.107). Catalysed by diacylglycerol kinase (ATP): FK178_05935.
* N-Acetyl-D-glucosamine 6-phosphate <=> N-Acetylmuramic acid 6-phosphate. (R)-Lactate + N-Acetyl-D-glucosamine 6-phosphate <=> N-Acetylmuramic acid 6-phosphate + H2O (R08555, EC 4.2.1.126). Catalysed by N-acetylmuramic acid 6-phosphate etherase: murQ (FK178_12260).
* 1-Aminocyclopropane-1-carboxylate <=> 2-Oxobutanoate. 1-Aminocyclopropane-1-carboxylate + H2O <=> 2-Oxobutanoate + Ammonia (R00997, EC 3.5.99.7). Catalysed by 1-aminocyclopropane-1-carboxylate deaminase: FK178_07430.
* Globotriaosylceramide <=> Globoside. H2O + Globoside <=> N-Acetyl-D-galactosamine + Globotriaosylceramide (R05963, EC 3.2.1.52). Catalysed by hexosaminidase: FK178_12265.
* GM3 <=> GM2. GM2 + H2O <=> GM3 + N-Acetyl-D-galactosamine (R06004, EC 3.2.1.52). Catalysed by hexosaminidase: FK178_12265.
* D-Glucose 6-phosphate <=> D-Glucose. ATP + D-Glucose <=> ADP + D-Glucose 6-phosphate (R00299, EC 2.7.1.2). Catalysed by glucokinase: glk.
* D-Glucose 6-phosphate <=> D-Fructose 6-phosphate (R00771, EC 5.3.1.9). Catalysed by glucose-6-phosphate isomerase: FK178_12960.
* D-Ornithine <=> 5-Amino-2-oxopentanoic acid. D-Ornithine + 2-Oxo acid <=> 5-Amino-2-oxopentanoic acid + D-Amino acid (R02459, EC 2.6.1.21). Catalysed by D-alanine transaminase: FK178_07700.
* Lactosylceramide <=> Glucosylceramide. Lactosylceramide + H2O <=> Glucosylceramide + D-Galactose (R03355, EC 3.2.1.23). Catalysed by beta-galactosidase: FK178_01250.
* Lactosylceramide sulfate <=> Gangliotriaosylceramide-II3 sulfate. Gangliotriaosylceramide-II3 sulfate + H2O <=> Lactosylceramide sulfate + N-Acetyl-D-galactosamine (R12963, EC 3.2.1.52). Catalysed by hexosaminidase: FK178_12265.
* Glutathione <=> Cys-Gly. Glutathione + H2O <=> Cys-Gly + L-Glutamate (R00494, EC 3.4.19.13). Catalysed by gamma-glutamyltranspeptidase / glutathione hydrolase: ggt (FK178_02060).
* Cys-Gly <=> Glycine + L-Cysteine. Cys-Gly + H2O <=> L-Cysteine + Glycine (R00899, EC 3.4.11.2, 3.4.13.-). Catalysed by aminopeptidase N: FK178_07325; dipeptidase D: FK178_06630.
* Glutathione <=> (5-L-Glutamyl)-L-amino acid. Glutathione + L-Amino acid <=> Cys-Gly + (5-L-Glutamyl)-L-amino acid (R01262, EC 2.3.2.2). Catalysed by gamma-glutamyltranspeptidase / glutathione hydrolase: ggt.
* R-S-Glutathione <=> R-S-Cysteinylglycine. R-S-Glutathione + H2O <=> R-S-Cysteinylglycine + L-Glutamate (R03916, EC 2.3.2.2). Catalysed by gamma-glutamyltranspeptidase / glutathione hydrolase: ggt.
* R-S-Cysteinylglycine <=> S-Substituted L-cysteine. R-S-Cysteinylglycine + H2O <=> S-Substituted L-cysteine + Glycine (R04951, EC 3.4.11.2, 3.4.13.-). Catalysed by aminopeptidase N: FK178_07325; dipeptidase D: FK178_06630.
* Glutathione disulfide <=> Glutathione. 2 Glutathione + NADP+ <=> Glutathione disulfide + NADPH + H+ (R00115, EC 1.8.1.7). Catalysed by glutathione reductase (NADPH): FK178_05345, FK178_13615.
* Peptide <=> L-Proline. Peptide + H2O <=> L-Proline + Peptide (R00135, EC 3.4.11.5). Catalysed by proline iminopeptidase: FK178_01140.
* L-Asparagine <=> L-Aspartate. L-Asparagine + H2O <=> L-Aspartate + Ammonia (R00485, EC 3.5.1.1). Catalysed by L-asparaginase: FK178_05455, FK178_13815; L-asparaginase / beta-aspartyl-peptidase: FK178_11875.
* L-Asparagine <=> L-Aspartate. ATP + L-Aspartate + L-Glutamine + H2O <=> AMP + Diphosphate + L-Asparagine + L-Glutamate (R00578, EC 6.3.5.4). Catalysed by asparagine synthase (glutamine-hydrolysing): asnB (FK178_01840), FK178_14835.
* ITP <=> IMP. ITP + H2O <=> IMP + Diphosphate (R00720, EC 3.6.1.66). Catalysed by XTP/dITP diphosphohydrolase: FK178_03045.
* ITP <=> IDP. ATP + IDP <=> ADP + ITP (R00722, EC 2.7.4.6). Catalysed by nucleoside-diphosphate kinase: FK178_06605.
* Ethanol <=> Acetaldehyde. Ethanol + NADP+ <=> Acetaldehyde + NADPH + H+ (R00746, EC 1.1.1.2). Catalysed by alcohol dehydrogenase (NADP+): FK178_03175; alcohol dehydrogenase (NADP+): FK178_07605.
* Dolichyl phosphate D-mannose <=> GDP-mannose + Dolichyl phosphate. GDP-mannose + Dolichyl phosphate <=> GDP + Dolichyl phosphate D-mannose (R01009, EC 2.4.1.83). Catalysed by dolichol-phosphate mannosyltransferase: FK178_13935.
* O-Acetyl-L-homoserine <=> L-Homocysteine. O-Acetyl-L-homoserine + Hydrogen sulfide <=> L-Homocysteine + Acetate (R01287, EC 2.5.1.49). Catalysed by O-acetylhomoserine (thiol)-lyase: FK178_09365.
* 2-Oxosuccinamate <=> Oxaloacetate. 2-Oxosuccinamate + H2O <=> Oxaloacetate + Ammonia (R00348, EC 3.5.1.3). Catalysed by omega-amidase: FK178_11595.
* Acyl-[acyl-carrier protein] <=> trans-2,3-Dehydroacyl-[acyl-carrier protein]. Acyl-[acyl-carrier protein] + NADP+ <=> trans-2,3-Dehydroacyl-[acyl-carrier protein] + NADPH + H+ (R01404, EC 1.3.1.10, 1.3.1.104). Catalysed by enoyl-[acyl-carrier protein] reductase I: FK178_01040; enoyl-[acyl-carrier protein] reductase III: FK178_04090.
* 1,4-beta-D-Xylan <=> D-Xylose. D-Xylose + 1,4-beta-D-Xylan <=> 1,4-beta-D-Xylan + H2O (R01433, EC 3.2.1.37). Catalysed by xylan 1,4-beta-xylosidase: FK178_09180.
* Cob(I)alamin <=> Cobamide coenzyme. ATP + Cob(I)alamin <=> Triphosphate + Cobamide coenzyme (R01492, EC 2.5.1.17). Catalysed by cob(I)alamin adenosyltransferase: FK178_08685.
* Deoxycytidine <=> dCMP. dCMP + H2O <=> Deoxycytidine + Orthophosphate (R01664, EC 3.1.3.5). Catalysed by 5'-nucleotidase: FK178_00990; 5'/3'-nucleotidase: surE.
* Deoxycytidine <=> dCMP. ATP + Deoxycytidine <=> ADP + dCMP (R01666, EC 2.7.1.74). Catalysed by deoxyadenosine/deoxycytidine kinase: FK178_09460.
* Pyridoxal <=> Pyridoxamine. Pyridoxamine + H2O + Oxygen <=> Pyridoxal + Ammonia + Hydrogen peroxide (R01710, EC 1.4.3.5). Catalysed by pyridoxamine 5'-phosphate oxidase: pdxH, FK178_07080.
* Pyridoxal <=> Pyridoxine. Pyridoxine + Oxygen <=> Pyridoxal + Hydrogen peroxide (R01711, EC 1.4.3.5). Catalysed by pyridoxamine 5'-phosphate oxidase: pdxH, FK178_07080.
* (R)-S-Lactoylglutathione <=> (R)-Lactate. (R)-S-Lactoylglutathione + H2O <=> Glutathione + (R)-Lactate (R01736, EC 3.1.2.6). Catalysed by hydroxyacylglutathione hydrolase: FK178_02295, FK178_06165.
* O-Acetyl-L-homoserine <=> L-Homocysteine. O-Acetyl-L-homoserine + Thiosulfate + Thioredoxin + H+ <=> L-Homocysteine + Sulfite + Thioredoxin disulfide + Acetate (R02026). Catalysed by O-acetylhomoserine (thiol)-lyase: FK178_09365.
* Imidazole-4-acetaldehyde <=> Imidazole-4-acetate. Imidazole-4-acetaldehyde + NAD+ + H2O <=> Imidazole-4-acetate + NADH + H+ (R04065, EC 1.2.1.3). Catalysed by aldehyde dehydrogenase (NAD+): FK178_02560.
* Nicotinamide-beta-riboside <=> Nicotinamide. Nicotinamide-beta-riboside + Orthophosphate <=> Nicotinamide + alpha-D-Ribose 1-phosphate (R02294, EC 2.4.2.1). Catalysed by purine-nucleoside phosphorylase: FK178_11025; purine-nucleoside phosphorylase: deoD.
* Nicotinamide-beta-riboside <=> Nicotinamide D-ribonucleotide. Nicotinamide D-ribonucleotide + H2O <=> Nicotinamide-beta-riboside + Orthophosphate (R02323, EC 3.1.3.5). Catalysed by 5'-nucleotidase: FK178_00990; 5'/3'-nucleotidase: surE.
* Nicotinamide D-ribonucleotide <=> NAD+. ATP + Nicotinamide D-ribonucleotide <=> Diphosphate + NAD+ (R00137, EC 2.7.7.18). Catalysed by nicotinate-nucleotide adenylyltransferase: FK178_12805.
* Deoxycytidine <=> Deoxyuridine. Deoxycytidine + H2O <=> Deoxyuridine + Ammonia (R02485, EC 3.5.4.5). Catalysed by cytidine deaminase: cdd.
* Deoxyuridine <=> dUMP. ATP + Deoxyuridine <=> ADP + dUMP (R02099, EC 2.7.1.21). Catalysed by thymidine kinase: FK178_12040.
* Deoxyuridine <=> dUMP. dUMP + H2O <=> Deoxyuridine + Orthophosphate (R02102, EC 3.1.3.5). Catalysed by 5'-nucleotidase: FK178_00990; 5'/3'-nucleotidase: surE.
* Deoxyuridine <=> Uracil. Deoxyuridine + Orthophosphate <=> Uracil + 2-Deoxy-D-ribose 1-phosphate (R02484, EC 2.4.2.3, 2.4.2.4, 2.4.2.1). Catalysed by uridine phosphorylase: FK178_04145; thymidine phosphorylase: FK178_05175; purine-nucleoside phosphorylase: FK178_11025; purine-nucleoside phosphorylase: deoD.
* (R)-Lactaldehyde <=> Methylglyoxal. (R)-Lactaldehyde + NAD+ <=> Methylglyoxal + NADH + H+ (R02527, EC 1.1.1.79). Catalysed by glyoxylate/hydroxypyruvate reductase: FK178_09380.
* beta-D-Fructose 6-phosphate <=> alpha-D-Glucose 6-phosphate. alpha-D-Glucose 6-phosphate <=> beta-D-Fructose 6-phosphate (R02740, EC 5.3.1.9). Catalysed by glucose-6-phosphate isomerase: FK178_12960.
* 2-Deoxy-D-ribose 5-phosphate <=> D-Glyceraldehyde 3-phosphate. 2-Deoxy-D-ribose 5-phosphate <=> D-Glyceraldehyde 3-phosphate + Acetaldehyde (R01066, EC 4.1.2.4). Catalysed by deoxyribose-phosphate aldolase: deoC (FK178_04470).
* 3-Oxoacyl-[acyl-carrier protein] <=> (3R)-3-Hydroxyacyl-[acyl-carrier protein]. (3R)-3-Hydroxyacyl-[acyl-carrier protein] + NADP+ <=> 3-Oxoacyl-[acyl-carrier protein] + NADPH + H+ (R02767, EC 1.1.1.100). Catalysed by 3-oxoacyl-[acyl-carrier protein] reductase: FK178_03445, fabG, FK178_04620.
* (3R)-3-Hydroxyacyl-[acyl-carrier protein] <=> trans-2,3-Dehydroacyl-[acyl-carrier protein]. (3R)-3-Hydroxyacyl-[acyl-carrier protein] <=> trans-2,3-Dehydroacyl-[acyl-carrier protein] + H2O (R10208, EC 4.2.1.59). Catalysed by 3-hydroxyacyl-[acyl-carrier-protein] dehydratase: FK178_04085, FK178_04340; UDP-3-O-[3-hydroxymyristoyl] N-acetylglucosamine deacetylase / 3-hydroxyacyl-[acyl-carrier-protein] dehydratase: FK178_03655.
* UDP-N-acetylmuramoyl-L-alanine <=> UDP-N-acetylmuramoyl-L-alanyl-D-glutamate. ATP + UDP-N-acetylmuramoyl-L-alanine + D-Glutamate <=> ADP + Orthophosphate + UDP-N-acetylmuramoyl-L-alanyl-D-glutamate (R02783, EC 6.3.2.9). Catalysed by UDP-N-acetylmuramoylalanine--D-glutamate ligase: FK178_14965.
* UDP-N-acetylmuramoyl-L-alanyl-gamma-D-glutamyl-L-lysine <=> UDPMurNAc(oyl-L-Ala-D-gamma-Glu-L-Lys-D-Ala-D-Ala). ATP + UDP-N-acetylmuramoyl-L-alanyl-gamma-D-glutamyl-L-lysine + D-Alanyl-D-alanine <=> ADP + Orthophosphate + UDPMurNAc(oyl-L-Ala-D-gamma-Glu-L-Lys-D-Ala-D-Ala) (R04573, EC 6.3.2.10). Catalysed by UDP-N-acetylmuramoyl-tripeptide--D-alanyl-D-alanine ligase: murF.
* UDPMurNAc(oyl-L-Ala-D-gamma-Glu-L-Lys-D-Ala-D-Ala) <=> MurAc(oyl-L-Ala-D-gamma-Glu-L-Lys-D-Ala-D-Ala)-diphospho-undecaprenol. UDPMurNAc(oyl-L-Ala-D-gamma-Glu-L-Lys-D-Ala-D-Ala) + di-trans,poly-cis-Undecaprenyl phosphate <=> UMP + MurAc(oyl-L-Ala-D-gamma-Glu-L-Lys-D-Ala-D-Ala)-diphospho-undecaprenol (R05629, EC 2.7.8.13). Catalysed by phospho-N-acetylmuramoyl-pentapeptide-transferase: FK178_14960.
* MurAc(oyl-L-Ala-D-gamma-Glu-L-Lys-D-Ala-D-Ala)-diphospho-undecaprenol <=> Undecaprenyl-diphospho-N-acetylmuramoyl-(N-acetylglucosamine)-L-alanyl-gamma-D-glutamyl-L-lysyl-D-alanyl-D-alanine. MurAc(oyl-L-Ala-D-gamma-Glu-L-Lys-D-Ala-D-Ala)-diphospho-undecaprenol + UDP-N-acetyl-alpha-D-glucosamine <=> Undecaprenyl-diphospho-N-acetylmuramoyl-(N-acetylglucosamine)-L-alanyl-gamma-D-glutamyl-L-lysyl-D-alanyl-D-alanine + UDP (R05662, EC 2.4.1.227). Catalysed by UDP-N-acetylglucosamine--N-acetylmuramyl-(pentapeptide) pyrophosphoryl-undecaprenol N-acetylglucosamine transferase: murG.
* XTP <=> Xanthosine 5'-phosphate. XTP + H2O <=> Xanthosine 5'-phosphate + Diphosphate (R02720, EC 3.6.1.66). Catalysed by XTP/dITP diphosphohydrolase: FK178_03045.
* Pantetheine <=> Pantetheine 4'-phosphate. ATP + Pantetheine <=> ADP + Pantetheine 4'-phosphate (R02971, EC 2.7.1.33). Catalysed by type III pantothenate kinase: FK178_10960.
* UDP-N-acetylmuramoyl-L-alanine <=> UDP-N-acetylmuramate. ATP + UDP-N-acetylmuramate + L-Alanine <=> ADP + Orthophosphate + UDP-N-acetylmuramoyl-L-alanine (R03193, EC 6.3.2.8). Catalysed by UDP-N-acetylmuramate--alanine ligase: FK178_14980.
* 4-Trimethylammoniobutanal <=> 4-Trimethylammoniobutanoate. 4-Trimethylammoniobutanal + NAD+ + H2O <=> 4-Trimethylammoniobutanoate + NADH + H+ (R03283, EC 1.2.1.3). Catalysed by aldehyde dehydrogenase (NAD+): FK178_02560.
* 3-Carboxy-cis,cis-muconate <=> 3,4-Dihydroxybenzoate. 3,4-Dihydroxybenzoate + Oxygen <=> 3-Carboxy-cis,cis-muconate (R01631, EC 1.13.11.3). Catalysed by protocatechuate 3,4-dioxygenase, beta subunit: FK178_10275.
* 3'-AMP <=> Adenosine. 3'-AMP + H2O <=> Adenosine + Orthophosphate (R01562, EC 3.1.3.6). Catalysed by 5'/3'-nucleotidase: surE.
* 3'-UMP <=> Uridine. 3'-UMP + H2O <=> Uridine + Orthophosphate (R01877, EC 3.1.3.6). Catalysed by 5'/3'-nucleotidase: surE.
* Carbamate <=> Carbamoyl phosphate. ATP + Carbamate <=> ADP + Carbamoyl phosphate (R01395, EC 6.3.5.5). Catalysed by carbamoyl-phosphate synthase large subunit: carB; carbamoyl-phosphate synthase small subunit: carA.
* D-Allose 6-phosphate <=> D-Allulose 6-phosphate (R09030, EC 5.3.1.6). Catalysed by ribose 5-phosphate isomerase B: rpiB.
* Glutaminyl-tRNA <=> L-Glutamine. ATP + L-Glutamine + tRNA(Gln) <=> AMP + Diphosphate + Glutaminyl-tRNA (R03652, EC 6.1.1.18). Catalysed by glutaminyl-tRNA synthetase: FK178_12350.
* Phylloquinone <=> Phylloquinol. Phylloquinone + NADH + H+ <=> Phylloquinol + NAD+ (R03816, EC 1.6.5.2). Catalysed by NAD(P)H dehydrogenase (quinone): FK178_07510.
* 3'-CMP <=> Cytidine. 3'-CMP + H2O <=> Cytidine + Orthophosphate (R02370, EC 3.1.3.6). Catalysed by 5'/3'-nucleotidase: surE.
* Globoside <=> alpha-D-Galactosyl-(1->4)-beta-D-galactosyl-(1->4)-beta-D-glucosyl-(1<->1)-ceramide. alpha-D-Galactosyl-(1->4)-beta-D-galactosyl-(1->4)-beta-D-glucosyl-(1<->1)-ceramide + N-Acetyl-D-galactosamine <=> Globoside + H2O (R04184, EC 3.2.1.52). Catalysed by hexosaminidase: FK178_12265.
* N-Acetyl-D-galactosaminyl-(N-acetylneuraminyl)-D-galactosyl-D-glucosylceramide <=> GM3. N-Acetyl-D-galactosaminyl-(N-acetylneuraminyl)-D-galactosyl-D-glucosylceramide + H2O <=> GM3 + N-Acetyl-D-galactosamine (R04586, EC 3.2.1.52). Catalysed by hexosaminidase: FK178_12265.
* Phenylpropanoate <=> cis-3-(Carboxy-ethyl)-3,5-cyclo-hexadiene-1,2-diol. Phenylpropanoate + Oxygen + NADH + H+ <=> cis-3-(Carboxy-ethyl)-3,5-cyclo-hexadiene-1,2-diol + NAD+ (R06782, EC 1.14.12.19). Catalysed by 3-phenylpropionate/trans-cinnamate dioxygenase ferredoxin reductase component: FK178_11035.
* 5-Hydroxyindoleacetaldehyde <=> 5-Hydroxyindoleacetate. 5-Hydroxyindoleacetaldehyde + NAD+ + H2O <=> 5-Hydroxyindoleacetate + H+ + NADH (R04903, EC 1.2.1.3). Catalysed by aldehyde dehydrogenase (NAD+): FK178_02560.
* L-Selenocystathionine <=> Selenohomocysteine. L-Selenocystathionine + H2O <=> Selenohomocysteine + Ammonia + Pyruvate (R04941, EC 4.4.1.13). Catalysed by cysteine-S-conjugate beta-lyase: FK178_07120, FK178_12850.
* Selenohomocysteine <=> L-Selenomethionine. Selenohomocysteine + 5-Methyltetrahydropteroyltri-L-glutamate <=> L-Selenomethionine + Tetrahydropteroyltri-L-glutamate (R09365, EC 2.1.1.13). Catalysed by 5-methyltetrahydrofolate--homocysteine methyltransferase: FK178_09340.
* L-Selenomethionine <=> Selenomethionyl-tRNA(Met). ATP + L-Selenomethionine + tRNA(Met) <=> AMP + Diphosphate + Selenomethionyl-tRNA(Met) (R04773, EC 6.1.1.10). Catalysed by methionyl-tRNA synthetase: metG (FK178_13650).
* GA2 <=> Lactosylceramide. GA2 + H2O <=> Lactosylceramide + N-Acetyl-D-galactosamine (R03492, EC 3.2.1.52). Catalysed by hexosaminidase: FK178_12265.
* Guanosine 3'-phosphate <=> Guanosine. Guanosine 3'-phosphate + H2O <=> Guanosine + Orthophosphate (R02148, EC 3.1.3.6). Catalysed by 5'/3'-nucleotidase: surE.
* trans-3-Chloroacrylic acid <=> trans-3-Chloroallyl aldehyde. trans-3-Chloroallyl aldehyde + H2O <=> trans-3-Chloroacrylic acid + 2 H+ (R05237, EC 1.2.1.3). Catalysed by aldehyde dehydrogenase (NAD+): FK178_02560.
* cis-3-Chloroacrylic acid <=> cis-3-Chloroallyl aldehyde. cis-3-Chloroallyl aldehyde + H2O <=> cis-3-Chloroacrylic acid + 2 H+ (R05238, EC 1.2.1.3). Catalysed by aldehyde dehydrogenase (NAD+): FK178_02560.
* Chloroacetic acid <=> Chloroacetaldehyde. Chloroacetaldehyde + NAD+ + H2O <=> Chloroacetic acid + NADH + H+ (R05286, EC 1.2.1.3). Catalysed by aldehyde dehydrogenase (NAD+): FK178_02560.
* cis-2-Chloro-4-carboxymethylenebut-2-en-1,4-olide <=> 2-Chloromaleylacetate. cis-2-Chloro-4-carboxymethylenebut-2-en-1,4-olide + H2O <=> 2-Chloromaleylacetate (R05511, EC 3.1.1.45). Catalysed by carboxymethylenebutenolidase: FK178_05910.
* 4-Chlorocatechol <=> 5-Chloro-2-hydroxymuconic semialdehyde. 4-Chlorocatechol + Oxygen <=> 5-Chloro-2-hydroxymuconic semialdehyde (R05406, EC 1.13.11.2). Catalysed by catechol 2,3-dioxygenase: FK178_01180.
* L-Allothreonine <=> Glycine. L-Allothreonine <=> Glycine + Acetaldehyde (R06171, EC 4.1.2.48). Catalysed by threonine aldolase: FK178_03545.
* (6Z,9Z,12Z)-Octadecatrienoic acid <=> Linoleate. Linoleate + 2 Reduced ferredoxin + Oxygen + 2 H+ <=> (6Z,9Z,12Z)-Octadecatrienoic acid + 2 Oxidized ferredoxin + 2 H2O (R07063, EC 1.14.19.46). Catalysed by sn-1 linoleoyl-lipid 6-desaturase: FK178_00105.
* (R)-Lipoate <=> Lipoyl-AMP. ATP + (R)-Lipoate <=> Diphosphate + Lipoyl-AMP (R07770, EC 6.3.1.20). Catalysed by lipoate---protein ligase: FK178_02080.
* 4-Fluoromuconolactone <=> 2-Maleylacetate. 4-Fluoromuconolactone + H2O <=> 2-Maleylacetate + Hydrofluoric acid (R08121, EC 3.1.1.45). Catalysed by carboxymethylenebutenolidase: FK178_05910.
* Linamarin <=> Acetone cyanohydrin. Linamarin + H2O <=> Acetone cyanohydrin + beta-D-Glucose (R10040, EC 3.2.1.21). Catalysed by beta-glucosidase: FK178_13190, bglX.
* (S)-2-Aminobutanoate <=> 2-Oxobutanoate. (S)-2-Aminobutanoate + 2-Oxoglutarate <=> 2-Oxobutanoate + L-Glutamate (R10991, EC 2.6.1.42). Catalysed by branched-chain amino acid aminotransferase: FK178_05075, FK178_08840.
* gamma-L-Glutamyl-L-2-aminobutyrate <=> Ophthalmate. ATP + gamma-L-Glutamyl-L-2-aminobutyrate + Glycine <=> ADP + Orthophosphate + Ophthalmate (R10994, EC 6.3.2.3). Catalysed by glutathione synthase: FK178_04515.
* (R)-Lipoate <=> Enzyme N6-(lipoyl)lysine. ATP + (R)-Lipoate + [Lipoyl-carrier protein]-L-lysine <=> Protein N6-(lipoyl)lysine + AMP + Diphosphate (R11143, EC 6.3.1.20). Catalysed by lipoate---protein ligase: FK178_02080.
* H. pylori KDO2-lipid IVA <=> Stearoyl-KDO2-lipid IVA. Octadecanoyl-[acyl-carrier protein] + H. pylori KDO2-lipid IVA <=> Stearoyl-KDO2-lipid IVA + Acyl-carrier protein (R12193, EC 2.3.1.-). Catalysed by Kdo2-lipid IVA lauroyltransferase/acyltransferase: FK178_01630.
* (R)-Lipoate <=> Lipoylprotein. ATP + (R)-Lipoate + Glycine cleavage system H <=> Lipoylprotein + AMP + Diphosphate (R12433, EC 6.3.1.20). Catalysed by lipoate---protein ligase: FK178_02080.
* Dihydrolipoate <=> Dihydrolipoyl-AMP. ATP + Dihydrolipoate <=> Dihydrolipoyl-AMP + Diphosphate (R12434). Catalysed by lipoate---protein ligase: FK178_02080.
* Daidzin <=> Daidzein. Daidzin + H2O <=> Daidzein + beta-D-Glucose (R13051, EC 3.2.1.21). Catalysed by beta-glucosidase: FK178_13190, bglX.
* Acyl-[acyl-carrier protein] + Malonyl-[acyl-carrier protein] <=> 3-Oxoacyl-[acyl-carrier protein] + CO2 + Acyl-carrier protein (R02768, EC 2.3.1.179, 2.3.1.41). Catalysed by 3-oxoacyl-[acyl-carrier-protein] synthase I: FK178_04080, FK178_04375; 3-oxoacyl-[acyl-carrier-protein] synthase II: FK178_04360, FK178_11430, fabF.

[Other genes on the map]
* FK178_10540: c-type cytochrome [K00406]
* FK178_10535: CcoQ/FixQ family Cbb3-type cytochrome c oxidase assembly chaperone [K00407]
* atpB (FK178_12550): F0F1 ATP synthase subunit A [K02108]
* FK178_12560: F0F1 ATP synthase subunit B [K02109]
* atpE (FK178_12555): ATP synthase F0 subunit C [K02110]
* FK178_12570: F0F1 ATP synthase subunit alpha [K02111; EC 7.1.2.2, 7.2.2.1]
* FK178_11505: F0F1 ATP synthase subunit beta [K02112; EC 7.1.2.2, 7.2.2.1]
* atpH (FK178_12565): ATP synthase F1 subunit delta [K02113]
* FK178_11500: F0F1 ATP synthase subunit epsilon [K02114]
* atpG (FK178_12575): ATP synthase F1 subunit gamma [K02115]
* FK178_10375: cytochrome c oxidase subunit I [K02274; EC 7.1.1.9]
* FK178_10380: cytochrome c oxidase subunit II [K02275; EC 7.1.1.9]
* FK178_10230: cytochrome oxidase subunit III [K02276; EC 7.1.1.9]
* FK178_10235: heme-copper oxidase subunit III [K02276; EC 7.1.1.9]
* FK178_10225: cytochrome C oxidase subunit IV [K02277; EC 7.1.1.9]
* nagB (FK178_12210): glucosamine-6-phosphate deaminase [K02564; EC 3.5.99.6]
* FK178_06760: glycosyltransferase family 9 protein [K02843; EC 2.4.99.24]
* FK178_14950: PASTA domain-containing protein [K03587; EC 3.4.16.4]
* mtgA (FK178_12095): monofunctional biosynthetic peptidoglycan transglycosylase [K03814; EC 2.4.99.28]
* FK178_10500: NAD(P)/FAD-dependent oxidoreductase [K03885; EC 1.6.5.9]
* FK178_00095: penicillin-binding protein [K05366; EC 2.4.99.28, 3.4.16.4]
* FK178_03810: penicillin-binding protein [K05366; EC 2.4.99.28, 3.4.16.4]
* FK178_12675: penicillin-binding protein [K05366; EC 2.4.99.28, 3.4.16.4]
* mrdA (FK178_10860): penicillin-binding protein 2 [K05515; EC 3.4.16.4]
* FK178_14805: D-alanyl-D-alanine carboxypeptidase [K07259; EC 3.4.16.4, 3.4.21.-]
* FK178_05950: CRTAC1 family protein [K21162]
* FK178_05955: hypothetical protein [K21162]

Name of this pathway: Metabolic pathways - Antarcticibacterium arcticum
KEGG pathway anp01100

[Modules complete in this genome]
* Lysine biosynthesis, DAP aminotransferase pathway, aspartate => lysine (M00527)
* Valine/isoleucine biosynthesis, pyruvate => valine / 2-oxobutanoate => isoleucine (M00019)
* Tryptophan biosynthesis, chorismate => tryptophan (M00023)
* C10-C20 isoprenoid biosynthesis, bacteria (M00364)
* Histidine biosynthesis, PRPP => histidine (M00026)
* Adenine ribonucleotide biosynthesis, IMP => ADP,ATP (M00049)
* Guanine ribonucleotide biosynthesis, IMP => GDP,GTP (M00050)
* Pyrimidine ribonucleotide biosynthesis, UMP => UDP/UTP,CDP/CTP (M00052)
* Deoxyribonucleotide biosynthesis, ADP/GDP/CDP/UDP => dATP/dGTP/dCTP/dUTP (M00053)
* beta-Oxidation, acyl-CoA synthesis (M00086)
* CMP-KDO biosynthesis, ribulose-5P => CMP-KDO (M00063)
* C1-unit interconversion, prokaryotes (M00140)
* Histidine degradation, histidine => N-formiminoglutamate => glutamate (M00045)
* Citrate cycle, first carbon oxidation, oxaloacetate => 2-oxoglutarate (M00010)
* Citrate cycle, second carbon oxidation, 2-oxoglutarate => oxaloacetate (M00011)
* Glycolysis, core module involving three-carbon compounds (M00002)
* Gluconeogenesis, oxaloacetate => fructose-6P (M00003)
* PRPP biosynthesis, ribose-5P => PRPP (M00005)
* Glycolysis (Embden-Meyerhof pathway), glucose => pyruvate (M00001)
* NAD biosynthesis, aspartate => quinolinate => NAD (M00115)
* Pentose phosphate pathway, non-oxidative phase, fructose-6P => ribose-5P (M00007)
* Citrate cycle (TCA cycle, Krebs cycle) (M00009)
* Proline biosynthesis, glutamate => proline (M00015)
* Coenzyme A biosynthesis, pantothenate => CoA (M00120)
* Heme biosynthesis, plants and bacteria, glutamate => heme (M00121)
* Biotin biosynthesis, pimeloyl-ACP/CoA => biotin (M00123)
* Cytochrome c oxidase, prokaryotes (M00155)
* Glycine cleavage system (M00621)
* Galactose degradation, Leloir pathway, galactose => alpha-D-glucose-1P (M00632)
* UDP-Gal biosynthesis, Gal => UDP-Gal (M00554)
* F-type ATPase, prokaryotes and chloroplasts (M00157)
* Phosphate acetyltransferase-acetate kinase pathway, acetyl-CoA => acetate (M00579)
* Leucine biosynthesis, 2-oxoisovalerate => 2-oxoisocaproate (M00432)
* Fatty acid biosynthesis, initiation (M00082)
* Fatty acid biosynthesis, elongation (M00083)
* Pyruvate oxidation, pyruvate => acetyl-CoA (M00307)
* Phosphatidylethanolamine (PE) biosynthesis, PA => PS => PE (M00093)
* dTDP-L-Rha biosynthesis, Glc-1P => dTDP-L-Rha (M00793)
* Proline degradation, proline => glutamate (M00970)
* Proline metabolism (M00972)
* GDP-L-Fuc biosynthesis, GDP-Man => GDP-L-Fuc (M01016)
* UDP-GalNAcA biosynthesis, UDP-GlcNAc => UDP-GalNAcA (M01036)
* UDP-GlcA/GalA biosynthesis, UDP-Glc => UDP-GlcA => UDP-GalA (M00999)
* Zeaxanthin biosynthesis, lycopene => beta-carotene => zeaxanthin (M01045)
* GDP-Man biosynthesis, Fru-6P => GDP-Man (M01000)
